37734.92 (emmamglass/PATHGENN): Phenylalanine metabolism
Organism: Enterococcus casseliflavus
11 reactions and 19 genes.
The model file names no subsystems; reactions are grouped by the subsystem or pathway that their identifiers have in BiGG, VMH, KEGG or MetaCyc, so a group may be only a fragment of its pathway.
Gene identifiers with a prefix, such as ecas:ECBG_01601, appear to be sequence matches in KEGG and can belong to other species.

1. Acetaldehyde Dehydrogenase (Acetylating), EC 1.2.1.10
   CoA + Acetaldehyde + NAD ⇌ Acetyl-CoA + NADH + H+  (cytosol)
   Genes: ecas:ECBG_01601

2. 2-phenylacetamide amidohydrolase, EC 3.5.1.4
   2-Phenylacetamide + H2O + H+ ⇌ NH3 + PACT  (cytosol)
   Genes: fbt:D770_25305 or lagg:B0E33_10030 or vei:Veis_0353 or ecas:ECBG_02729

3. Phenylacetate-Coa Ligase, EC 6.2.1.30
   PACT + ATP + CoA → Phenylacetyl-CoA + PPi + AMP + 2 H+  (cytosol)
   Genes: dalk:DSCA_28400 or dba:Dbac_1405 or dwd:DSCW_47150

4. Phenylacetyl-Coa:Oxygen Oxidoreductase (1,2-Epoxidizing), EC 1.14.13.149
   NADPH + O2 + H+ + Phenylacetyl-CoA → 2-(1,2-Epoxy-1,2-dihydrophenyl)acetyl-CoA + H2O + NADP  (cytosol)
   Genes: pof:GS400_12190

5. 2,3-Dehydroadipyl-Coa Hydratase, EC 4.2.1.17
   (3S)-3-Hydroxyadipyl-CoA ⇌ 5-Carboxy-2-pentenoyl-CoA + H2O  (cytosol)
   Genes: dex:HWD60_13890

6. trans-Cinnamate,NADH:oxygen oxidoreductase (2,3-hydroxylating), EC 1.14.12.19
   (E)-Cinnamate + NADH + O2 + H+ → cis-3-(3-Carboxyethenyl)-3,5-cyclohexadiene-1,2-diol + NAD  (cytosol)
   Genes: ffa:FFWV33_14990 or magq:MGMAQ_2659

7. 3-phenylpropanoate,NADH:oxygen oxidoreductase (2,3-hydroxylating), EC 1.14.12.19
   Phenylpropanoate + NADH + O2 + H+ → cis-3-(3-carboxyethyl)-3,5-cyclohexadiene-1,2-diol + NAD  (cytosol)
   Genes: ffa:FFWV33_14990 or magq:MGMAQ_2659

8. Caffeoyl-CoA O-methyltransferase, EC 2.1.1.104
   Caffeoyl-CoA + S-Adenosyl-L-methionine ⇌ Feruloyl-CoA + S-Adenosyl-homocysteine + H+  (cytosol)
   Genes: bce:BC4378

9. N-Benzoylglycine amidohydrolase, EC 3.5.1.32
   Hippurate + H2O ⇌ Glycine + Benzoate  (cytosol)
   Genes: amon:H9L24_05750

10. Phenylalanine Transaminase, EC 2.6.1.1, 2.6.1.5, 2.6.1.57
   L-Glutamate + Phenylpyruvate ⇌ 2-Oxoglutarate + L-Phenylalanine  (cytosol)
   Genes: mdv:C5Q96_00430 or cku:UL82_00420 or ecas:ECBG_00101 or pfu:PF0522

11. D-Phenylalanine:2-oxoglutarate aminotransferase, EC 2.6.1.21
   D-Phenylalanine + 2-Oxoglutarate ⇌ Phenylpyruvate + D-Glutamate  (cytosol)
   Genes: ega:AL523_12695